Gut microbiome atlas model msp_0655: Exchange and demand reactions
Organism: [Ruminococcus] sp. 2789STDY5608817 / [Eubacterium] sp. 2789STDY5834872 (metagenomic species pangenome msp_0655)
140 reactions.

Boundary reactions, boundary, both ways: Cl-; Cu2+; Mg; Ca2+; H2O; H2; Fe2+; fe3; L-Alanine; L-Arginine; L-Asparagine; L-Aspartate; L-Cysteine; L-Glutamate; L-Glutamine; L-Histidine; L-Isoleucine; L-Leucine; L-Lysine; L-Methionine; L-Phenylalanine; L-Threonine; L-Tryptophan; L-Tyrosine; L-Valine; Glycine; L-Proline; Mn2+; Co2+; Folate; H+; Zn2+; L-Serine.
Boundary reactions, boundary, closed by default: Sulfate; NH3; Nitrite; O2; H2S; Amylotriose; BIOT; Cytidine; Cytosine; D-Alanine; Deoxyguanosine; Deoxyinosine; Deoxyuridine; Glycerol; GSH; Guanine; Homocysteine; L-Inositol; Ornithine; PPi; XAN; (R)-3-Hydroxybutanoate; 5'-Deoxyadenosine; Calomide; Cbl; Citrate; Cys-Gly; Dulcose; Glycolaldehyde; Maltohexaose; Methanol; N-Acetyl-D-glucosamine; PM; Putrescine; Salicin; Sorbitol; Spermidine; Taurine; Thiamin; TRHL; Ursin; Oxidized glutathione; Adenine; Nicotinamide; 4-Hydroxybenzoate; D-Glutamate; Nitrate; N-Acetyl-D-mannosamine; Siroheme; Pimelate; Menaquinone 7; 2-Demethylmenaquinone 8; Menaquinone 8; Ubiquinone-8; Neu5Ac; Nicotinamide ribonucleotide; 1,2-Diacyl-sn-glycerol dioctadecanoyl; D-Mannitol; L-Fucose; Amylose; Melitose; H2O2; NO; Sulfite; N2.
Boundary reactions, boundary, leaves the system: Biomass; Butyrate; D-Lactate; Ethanol; Formate; L-Lactate; Propionate; CO2; Acetate; Succinate; Acetaldehyde; Choline; Acetoacetate; Formaldehyde; Fumarate; indol; Isovaleric acid.
Boundary reactions, boundary, enters the system: Phosphate; D-Glucose; Adenosine; AMP; Deoxyadenosine; Deoxycytidine; D-Ribose; Heme; HYXN; Inosine; LACT; Maltose; Niacin; Pyridoxal; Riboflavin; Sucrose; Thyminose; Uracil; Uridine; PAN; D-Fructose; D-Mannose; beta D-Galactose; Starch; Melibiose.